One subsystem of AGORA2 Salmonella enterica subsp enterica serovar Newport str CVM 19567, a genome-scale metabolic model of Salmonella enterica subsp enterica serovar Newport str CVM 19567, version 2.01: 6 reactions and 6 genes.

1. alpha-L-fucoside fucohydrolase
   alpha-L-Fucoside + Water <-> L-fucose + alcohol  (cytosol)
   Genes: WP_000024785.1

2. CMP-N-acetylneuraminate:alpha-N-acetylneuraminyl-2,3-beta-D-galactoside alpha-2,8-N-acetylneuraminyltransferase
   CMP-N-acetyl-beta-neuraminate(2-) + alpha-N-acetylneuraminosyl-(2->3)-beta-D-galactosyl-(1->4)-beta-D-glucosylceramide(1-) <-> CMP + GD3 + proton  (cytosol)
   Genes: SEEN567_RS41075 or WP_000348074.1

3. CMP-N-acetylneuraminate:alpha-N-acetylneuraminyl-2,3-beta-D-galactoside alpha-2,8-N-acetylneuraminyltransferase
   alpha-N-Acetylneuraminyl-2,3-beta-D-galactosyl-R + CMP-N-acetyl-beta-neuraminate(2-) <-> alpha-N-Acetylneuraminyl-2,8-alpha-N-acetylneuraminyl-2,3-beta-D- galactosyl-R + CMP + proton  (cytosol)
   Genes: SEEN567_RS41075 or WP_000348074.1

4. Acylneuraminyl hydrolase
   N-acetylneuraminate + GT1b <-> GQ1 + Water  (cytosol)
   Genes: SEEN567_RS42300 or WP_000871555.1

5. Acylneuraminyl hydrolase
   N-acetylneuraminate + D-galactosyl-N-acylsphingosine + proton <-> N-Acetylneuraminyl-Galactosylceramide + Water  (cytosol)
   Genes: SEEN567_RS42300 or WP_000871555.1

6. Dolichyl-beta-D-mannosyl-phosphate dolichylphosphohydrolase
   Dolichyl phosphate D-mannose, human liver homolog + 10 Water <-> dolichyl phosphate(2-) + 10 proton + 10 D-Mannose  (cytosol)
   Genes: WP_000595624.1

Subsystem: N-glycan degradation